# Exopolysaccharide biosynthesis - Chloroflexus aurantiacus Y-400-fl
KEGG pathway chl00543
Organism: Chloroflexus aurantiacus Y-400-fl (Prokaryotes > Bacteria > Chloroflexota > Chloroflexus)
Projected from a reference pathway through KEGG orthologs, so not all of it need apply to this organism.
Class: Metabolism > Glycan biosynthesis and metabolism

[Genes]
* Chy400_1781: serine acetyltransferase [K00640; EC 2.3.1.30]
* Chy400_1992: serine O-acetyltransferase [K00640; EC 2.3.1.30]
* Chy400_0661: glycosyl transferase family 4 [K02851; EC 2.7.8.33, 2.7.8.35]
